AGORA 1.03 Edwardsiella tarda ATCC 23685: Glycolysis/gluconeogenesis
Organism: Edwardsiella tarda ATCC 23685
30 reactions and 35 genes.

1. alcohol dehydrogenase (ethanol), EC 1.1.1.1, 1.1.1.71
   ethanol + NAD+ <=> acetaldehyde + H+ + NADH  (cytosol)
   Genes: 500638.3.peg.2463 or 500638.3.peg.645

2. Aldehyde Dehydrogenase (Acetaldehyde, NAD), EC 1.2.1.3, 1.2.1.5
   acetaldehyde + H2O + NAD+ => acetate + 2 H+ + NADH  (cytosol)
   Genes: 500638.3.peg.2719

3. Acetyl Coenzyme A Synthetase, EC 6.2.1.1
   acetate + ATP + CoA => Acetyl-CoA + AMP + Diphosphate  (cytosol)
   Genes: 500638.3.peg.66

4. pyruvate dehydrogenase (dihydrolipoamide) reversible, EC 2.3.1.12, 2.3.1.168
   S-Acetyldihydrolipoamide + CoA <=> Acetyl-CoA + dihydrolipoamide  (cytosol)
   Genes: 500638.3.peg.1371

5. pyruvate dehydrogenase (dihydrolipoamide dehydrogenase)
   dihydrolipoamide + NAD+ => H+ + lipoamide + NADH  (cytosol)
   Genes: 500638.3.peg.1372 or 500638.3.peg.1372 or 500638.3.peg.2290 or 500638.3.peg.53

6. pyruvate dehydrogenase (lipoamide), EC 1.2.4.1
   H+ + lipoamide + pyruvate => S-Acetyldihydrolipoamide + CO2  (cytosol)

7. Thiamin diphosphate carboxylase
   acetaldehyde + Thiamine diphosphate <=> Hydroxy ethyl Thiamin diphosphate  (cytosol)
   Genes: 500638.3.peg.197

8. aldehyde dehydrogenase D glyceraldehyde NAD
   D-Glyceraldehyde + H2O + NAD+ => D-glycerate + 2 H+ + NADH  (cytosol)
   Genes: 500638.3.peg.2719

9. Enolase, EC 4.2.1.11
   D-Glycerate 2-phosphate <=> H2O + Phosphoenolpyruvate  (cytosol)
   Genes: 500638.3.peg.1454 or 500638.3.peg.1881

10. Pyruvate Kinase, EC 2.7.1.40
   ADP + H+ + Phosphoenolpyruvate => ATP + pyruvate  (cytosol)
   Genes: 500638.3.peg.2393 or 500638.3.peg.2622

11. L-Lactate Dehydrogenase, EC 1.1.1.27
   (S)-lactate + NAD+ <=> H+ + NADH + pyruvate  (cytosol)

12. phosphoenolpyruvate synthase, EC 2.7.9.2
   ATP + H2O + pyruvate => AMP + 2 H+ + Phosphoenolpyruvate + phosphate  (cytosol)
   Genes: 500638.3.peg.715

13. fructose-1-phosphate kinase, EC 2.7.1.56
   ATP + D-Fructose 1-phosphate => ADP + D-Fructose 1,6-bisphosphate + H+  (cytosol)
   Genes: 500638.3.peg.1435 or 500638.3.peg.3230

14. Fructose-Bisphosphate Aldolase, EC 4.1.2.13
   D-Fructose 1,6-bisphosphate <=> Dihydroxyacetone phosphate + Glyceraldehyde 3-phosphate  (cytosol)
   Genes: 500638.3.peg.476

15. Triose-Phosphate Isomerase, EC 5.3.1.1
   Dihydroxyacetone phosphate <=> Glyceraldehyde 3-phosphate  (cytosol)
   Genes: 500638.3.peg.2933

16. Glyceraldehyde-3-Phosphate Dehydrogenase, EC 1.2.1.12, 1.2.1.59
   Glyceraldehyde 3-phosphate + NAD+ + phosphate <=> 3-Phospho-D-glyceroyl phosphate + H+ + NADH  (cytosol)
   Genes: 500638.3.peg.2443

17. Phosphoglycerate Kinase, EC 2.7.2.3
   3-Phospho-D-glycerate + ATP <=> 3-Phospho-D-glyceroyl phosphate + ADP  (cytosol)
   Genes: 500638.3.peg.477

18. Fructose-Bisphosphatase, EC 3.1.3.11
   D-Fructose 1,6-bisphosphate + H2O => D-Fructose 6-phosphate + phosphate  (cytosol)
   Genes: 500638.3.peg.262 or 500638.3.peg.2926

19. beta-D-Glucose 6-phosphate ketol-isomerase, EC 5.3.1.9
   beta-D-glucose 6-phosphate <=> D-Fructose 6-phosphate  (cytosol)
   Genes: 500638.3.peg.106

20. Phosphofructokinase, EC 2.7.1.11
   ATP + D-Fructose 6-phosphate => ADP + D-Fructose 1,6-bisphosphate + H+  (cytosol)
   Genes: 500638.3.peg.2934 or 500638.3.peg.672

21. Glucose-6-Phosphate Isomerase, EC 5.3.1.9
   D-Glucose 6-phosphate <=> D-Fructose 6-phosphate  (cytosol)
   Genes: 500638.3.peg.106

22. Glucose-1-phosphatase, EC 3.1.3.10
   D-Glucose 1-phosphate + H2O <=> D-glucose + phosphate  (cytosol)
   Genes: 500638.3.peg.735

23. aldose 1-epimerase (glucose), reversible
   beta D-glucose <=> D-glucose  (cytosol)
   Genes: 500638.3.peg.1723

24. Hexokinase (D-Glucose:ATP), EC 2.7.1.1, 2.7.1.2
   ATP + D-glucose => ADP + D-Glucose 6-phosphate + H+  (cytosol)
   Genes: 500638.3.peg.2130 and 500638.3.peg.2131

25. alpha-D-Glucose 6-phosphate ketol-isomerase, EC 5.1.3.15, 5.3.1.9
   D-Glucose 6-phosphate <=> beta-D-glucose 6-phosphate  (cytosol)
   Genes: 500638.3.peg.106

26. Phosphoglucomutase, EC 5.4.2.2, 5.4.2.5, 5.4.2.8
   D-Glucose 1-phosphate <=> D-Glucose 6-phosphate  (cytosol)
   Genes: 500638.3.peg.1769

27. glucose-1-phosphate adenylyltransferase, EC 2.7.7.27
   ATP + D-Glucose 1-phosphate + H+ => ADP alpha-D-glucoside(2-) + Diphosphate  (cytosol)
   Genes: 500638.3.peg.3131 or 500638.3.peg.3134

28. ATPD-glucose 6-phosphotransferase
   ATP + beta D-glucose => ADP + beta-D-glucose 6-phosphate + H+  (cytosol)
   Genes: 500638.3.peg.2130 and 500638.3.peg.2131

29. Phosphofructokinase, EC 2.7.1.11, 2.7.1.144, 2.7.1.56
   ATP + D-Tagatose 6-phosphate => ADP + H+ + D-Tagatose 1,6-biphosphate  (cytosol)
   Genes: 500638.3.peg.1435 or 500638.3.peg.2934 or 500638.3.peg.3230

30. Phosphoglycerate Mutase, EC 5.4.2.1, 5.4.2.11, 5.4.2.12
   D-Glycerate 2-phosphate <=> 3-Phospho-D-glycerate  (cytosol)
   Genes: 500638.3.peg.1725 or 500638.3.peg.2946 or 500638.3.peg.93

Genes: 500638.3.peg.66, 500638.3.peg.2463, 500638.3.peg.645, 500638.3.peg.2719, 500638.3.peg.1454, 500638.3.peg.1881, 500638.3.peg.476, 500638.3.peg.262, 500638.3.peg.2926, 500638.3.peg.1435, 500638.3.peg.3230, 500638.3.peg.735, 500638.3.peg.106, 500638.3.peg.1723, 500638.3.peg.2443, 500638.3.peg.3131, 500638.3.peg.3134, 500638.3.peg.2130, 500638.3.peg.2131, 500638.3.peg.1371, 500638.3.peg.1372, 500638.3.peg.2290, 500638.3.peg.53, 500638.3.peg.2934, 500638.3.peg.672, 500638.3.peg.477, 500638.3.peg.1725, 500638.3.peg.2946, 500638.3.peg.93, 500638.3.peg.1769, 500638.3.peg.715, 500638.3.peg.2393, 500638.3.peg.2622, 500638.3.peg.197, 500638.3.peg.2933